One subsystem of Path2Models BMID000000140287, a genome-scale metabolic model of Saccharomonospora viridis (strain ATCC 15386 / DSM 43017 / JCM 3036 / NBRC 12207 / P101): 29 reactions and 63 genes.
The model assigns no subsystems; reactions are grouped by the KEGG pathway of their KEGG reaction, so a group may be only a fragment of its pathway. Arrows are two-way because the pipeline did not curate directions.

- H2O + crotonoyl-CoA(4-) ⇌ (S)-3-hydroxybutanoyl-CoA(4-) in the intracellular. (S)-3-Hydroxybutanoyl-CoA hydro-lyase (EC 4.2.1.-, 4.2.1.116, 4.2.1.17, 4.2.1.55), encoded by Svir_22630 or Svir_28460 or Svir_30240 or Svir_32890 or MetaCyc_GHAV_637_MONOMER or MetaCyc_GHAV_1275_MONOMER or MetaCyc_GHAV_1509_MONOMER or MetaCyc_GHAV_1641_MONOMER or MetaCyc_GHAV_1775_MONOMER or MetaCyc_GHAV_1790_MONOMER or MetaCyc_GHAV_2250_MONOMER or MetaCyc_GHAV_2352_MONOMER or MetaCyc_GHAV_2641_MONOMER or MetaCyc_GHAV_2811_MONOMER or MetaCyc_GHAV_2932_MONOMER or MetaCyc_GHAV_3276_MONOMER or MetaCyc_GHAV_3304_MONOMER.
- H(+) + NADH(2-) + acetoacetyl-CoA(4-) ⇌ (S)-3-hydroxybutanoyl-CoA(4-) + NAD(+) in the intracellular. (S)-3-Hydroxybutanoyl-CoA:NAD+ oxidoreductase (EC 1.1.1.157, 1.1.1.211, 1.1.1.35), encoded by Svir_30240 or Svir_16250 or Svir_26550 or Svir_28730 or Svir_28750.
- (R)-3-hydroxybutanoyl-CoA(4-) ⇌ (S)-3-hydroxybutanoyl-CoA(4-) in the intracellular. (S)-3-Hydroxybutanoyl-CoA 3-epimerase (EC 5.1.2.3), encoded by Svir_30240.
- H(+) + NADH(2-) + 3-oxohexanoyl-CoA ⇌ (S)-3-hydroxyhexanoyl-CoA + NAD(+) in the intracellular. (S)-hydroxyhexanoyl-CoA:NAD+ oxidoreductase (EC 1.1.1.211, 1.1.1.35), encoded by Svir_30240.
- H2O + trans-hex-2-enoyl-CoA ⇌ (S)-3-hydroxyhexanoyl-CoA in the intracellular. (S)-Hydroxyhexanoyl-CoA hydro-lyase (EC 4.2.1.-, 4.2.1.17, 4.2.1.74), encoded by Svir_22630 or Svir_28460 or Svir_30240 or Svir_32890.
- H(+) + NADH(2-) + 3-oxooctanoyl-CoA ⇌ (S)-3-hydroxyoctanoyl-CoA + NAD(+) in the intracellular. (S)-hydroxyoctanoyl-CoA:NAD+ oxidoreductase (EC 1.1.1.211, 1.1.1.35), encoded by Svir_30240.
- H2O + trans-oct-2-enoyl-CoA ⇌ (S)-3-hydroxyoctanoyl-CoA in the intracellular. (S)-Hydroxyoctanoyl-CoA hydro-lyase (EC 4.2.1.17, 4.2.1.74), encoded by Svir_22630 or Svir_28460 or Svir_30240 or Svir_32890.
- H(+) + NADH(2-) + 3-oxodecanoyl-CoA ⇌ (S)-3-hydroxydecanoyl-CoA + NAD(+) in the intracellular. (S)-hydroxydecanoyl-CoA:NAD+ oxidoreductase (EC 1.1.1.211, 1.1.1.35), encoded by Svir_30240.
- H2O + trans-dec-2-enoyl-CoA ⇌ (S)-3-hydroxydecanoyl-CoA in the intracellular. (S)-Hydroxydecanoyl-CoA hydro-lyase (EC 4.2.1.17, 4.2.1.74), encoded by Svir_22630 or Svir_28460 or Svir_30240 or Svir_32890 or MetaCyc_GHAV_637_MONOMER or MetaCyc_GHAV_1275_MONOMER or MetaCyc_GHAV_1509_MONOMER or MetaCyc_GHAV_1641_MONOMER or MetaCyc_GHAV_1775_MONOMER or MetaCyc_GHAV_1790_MONOMER or MetaCyc_GHAV_2250_MONOMER or MetaCyc_GHAV_2352_MONOMER or MetaCyc_GHAV_2641_MONOMER or MetaCyc_GHAV_2811_MONOMER or MetaCyc_GHAV_2932_MONOMER or MetaCyc_GHAV_3011_MONOMER or MetaCyc_GHAV_3276_MONOMER or MetaCyc_GHAV_3304_MONOMER.
- H(+) + NADH(2-) + 3-oxolauroyl-CoA ⇌ (S)-3-hydroxylauroyl-CoA + NAD(+) in the intracellular. (S)-3-hydroxydodecanoyl-CoA:NAD+ oxidoreductase (EC 1.1.1.211, 1.1.1.35), encoded by Svir_30240.
- H2O + trans-dodec-2-enoyl-CoA(4-) ⇌ (S)-3-hydroxylauroyl-CoA in the intracellular. (S)-3-Hydroxydodecanoyl-CoA hydro-lyase (EC 4.2.1.17, 4.2.1.74), encoded by Svir_22630 or Svir_28460 or Svir_30240 or Svir_32890.
- H(+) + NADH(2-) + aldehyde ⇌ NAD(+) + a primary alcohol in the intracellular. primary_alcohol:NAD+ oxidoreductase (EC 1.1.1.1, 1.1.1.71), encoded by Svir_17940.
- H(+) + NADH(2-) + 3-oxotetradecanoyl-CoA ⇌ (S)-3-hydroxytetradecanoyl-CoA + NAD(+) in the intracellular. (S)-3-Hydroxytetradecanoyl-CoA:NAD+ oxidoreductase (EC 1.1.1.211, 1.1.1.35), encoded by Svir_30240.
- H2O + trans-tetradec-2-enoyl-CoA ⇌ (S)-3-hydroxytetradecanoyl-CoA in the intracellular. (S)-3-Hydroxytetradecanoyl-CoA hydro-lyase (EC 4.2.1.17, 4.2.1.74), encoded by Svir_22630 or Svir_28460 or Svir_30240 or Svir_32890.
- H(+) + NADH(2-) + 3-oxopalmitoyl-CoA(4-) ⇌ NAD(+) + (S)-3-hydroxypalmitoyl-CoA in the intracellular. (S)-3-Hydroxyhexadecanoyl-CoA:NAD+ oxidoreductase (EC 1.1.1.211, 1.1.1.35), encoded by Svir_30240.
- H2O + (E)-hexadec-2-enoyl-CoA ⇌ (S)-3-hydroxypalmitoyl-CoA in the intracellular. (S)-3-Hydroxyhexadecanoyl-CoA hydro-lyase (EC 4.2.1.17, 4.2.1.74), encoded by Svir_22630 or Svir_28460 or Svir_30240 or Svir_32890.
- H2O + aldehyde + NAD(+) ⇌ 2 H(+) + NADH(2-) + fatty acid anion in the intracellular. Aldehyde:NAD+ oxidoreductase (EC 1.2.1.3, 1.2.1.5), encoded by MetaCyc_GHAV_549_MONOMER or MetaCyc_GHAV_1683_MONOMER or MetaCyc_GHAV_1773_MONOMER or MetaCyc_GHAV_2602_MONOMER or MetaCyc_GHAV_2641_MONOMER or MetaCyc_GHAV_3786_MONOMER or MetaCyc_GHAV_3829_MONOMER.
- H(+) + crotonoyl-CoA(4-) + FADH2 ⇌ H(+) + butanoyl-CoA + FAD in the intracellular. Butanoyl-CoA:oxygen 2-oxidoreductase (EC 1.3.3.6, 1.3.8.1, 1.3.8.7, 1.3.99.-, 1.3.99.2, 1.3.99.3), encoded by Svir_16500 or Svir_16760 or Svir_24700 or Svir_30280 or Svir_31740.
- CoA + 3-oxohexanoyl-CoA ⇌ acetyl-CoA(4-) + butanoyl-CoA in the intracellular. butanoyl-CoA:acetyl-CoA C-butanoyltransferase (EC 2.3.1.155, 2.3.1.16, 2.3.1.9), encoded by Svir_18000 or Svir_18950 or Svir_20230 or Svir_28550 or Svir_30250 or Svir_31900 or Svir_38960.
- CoA + acetoacetyl-CoA(4-) ⇌ 2 acetyl-CoA(4-) in the intracellular. Acetyl-CoA:acetyl-CoA C-acetyltransferase (EC 2.3.1.16, 2.3.1.9), encoded by Svir_18000 or Svir_18950 or Svir_20230 or Svir_28550 or Svir_30250 or Svir_31900 or Svir_38960.
- trans,cis-Lauro-2,6-dienoyl-CoA ⇌ cis,cis-3,6-Dodecadienoyl-CoA in the intracellular. cis,cis-3,6-Dodecadienoyl-CoA delta3-cis-delta2-trans-isomerase (EC 5.3.3.8), encoded by Svir_30240.
- H(+) + FADH2 + trans-hex-2-enoyl-CoA ⇌ H(+) + hexanoyl-CoA + FAD in the intracellular. Hexanoyl-CoA:(acceptor) 2,3-oxidoreductase (EC 1.3.3.6, 1.3.8.1, 1.3.8.7, 1.3.8.8, 1.3.99.-, 1.3.99.13, 1.3.99.2, 1.3.99.3), encoded by Svir_16500 or Svir_16760 or Svir_24700 or Svir_30280 or Svir_31740.
- H(+) + octanoyl-CoA(4-) + FAD ⇌ H(+) + FADH2 + trans-oct-2-enoyl-CoA in the intracellular. Octanoyl-CoA:oxygen 2-oxidoreductase (EC 1.3.3.6, 1.3.8.7, 1.3.8.8, 1.3.99.-, 1.3.99.13, 1.3.99.3), encoded by Svir_16500 or Svir_16760 or Svir_24700 or Svir_30280 or Svir_31740.
- H(+) + FADH2 + trans-dec-2-enoyl-CoA ⇌ H(+) + decanoyl-CoA + FAD in the intracellular. Decanoyl-CoA:(acceptor) 2,3-oxidoreductase (EC 1.3.3.6, 1.3.8.7, 1.3.8.8, 1.3.99.-, 1.3.99.13, 1.3.99.3), encoded by Svir_16500 or Svir_16760 or Svir_24700 or Svir_30280 or Svir_31740.
- H(+) + lauroyl-CoA(4-) + FAD ⇌ H(+) + FADH2 + trans-dodec-2-enoyl-CoA(4-) in the intracellular. Lauroyl-CoA:(acceptor) 2,3-oxidoreductase (EC 1.3.3.6, 1.3.8.7, 1.3.8.8, 1.3.99.-, 1.3.99.13, 1.3.99.3), encoded by Svir_16500 or Svir_16760 or Svir_24700 or Svir_30280 or Svir_31740.
- H(+) + CO(2) + crotonoyl-CoA(4-) + FADH2 ⇌ 2 H(+) + glutaryl-CoA(5-) + FAD in the intracellular. Glutaryl-CoA:(acceptor) 2,3-oxidoreductase (decarboxylating) (EC 1.3.8.6, 1.3.99.7), encoded by Svir_17470.
- H(+) + myristoyl-CoA(4-) + FAD ⇌ H(+) + FADH2 + trans-tetradec-2-enoyl-CoA in the intracellular. Tetradecanoyl-CoA:(acceptor) 2,3-oxidoreductase (EC 1.3.3.6, 1.3.8.7, 1.3.8.8, 1.3.8.9, 1.3.99.-, 1.3.99.13, 1.3.99.3), encoded by Svir_16500 or Svir_16760 or Svir_24700 or Svir_30280 or Svir_31740.
- H(+) + palmitoyl-CoA + FAD ⇌ H(+) + FADH2 + (E)-hexadec-2-enoyl-CoA in the intracellular. Palmitoyl-CoA:oxygen 2-oxidoreductase (EC 1.3.3.6, 1.3.8.7, 1.3.8.8, 1.3.8.9, 1.3.99.-, 1.3.99.13, 1.3.99.3), encoded by Svir_16500 or Svir_16760 or Svir_24700 or Svir_30280 or Svir_31740.
- diphosphate(3-) + AMP + palmitoyl-CoA ⇌ palmitate + CoA + ATP in the intracellular. Palmitate:CoA ligase (AMP-forming) (EC 6.2.1.12, 6.2.1.3), encoded by Svir_02820 or Svir_06050 or Svir_24920 or MetaCyc_GHAV_282_MONOMER or MetaCyc_GHAV_304_MONOMER or MetaCyc_GHAV_605_MONOMER or MetaCyc_GHAV_863_MONOMER or MetaCyc_GHAV_1342_MONOMER or MetaCyc_GHAV_1742_MONOMER or MetaCyc_GHAV_1745_MONOMER or MetaCyc_GHAV_1825_MONOMER or MetaCyc_GHAV_2155_MONOMER or MetaCyc_GHAV_2249_MONOMER or MetaCyc_GHAV_2389_MONOMER or MetaCyc_GHAV_2613_MONOMER or MetaCyc_GHAV_2659_MONOMER or MetaCyc_GHAV_2735_MONOMER or MetaCyc_GHAV_3229_MONOMER or MetaCyc_GHAV_3242_MONOMER or MetaCyc_GHAV_3305_MONOMER or MetaCyc_GHAV_3312_MONOMER.

Genes: Svir_30240, Svir_16250, Svir_26550, Svir_28730, Svir_28750, Svir_22630, Svir_28460, Svir_32890, MetaCyc_GHAV_637_MONOMER, MetaCyc_GHAV_1275_MONOMER, MetaCyc_GHAV_1509_MONOMER, MetaCyc_GHAV_1641_MONOMER, MetaCyc_GHAV_1775_MONOMER, MetaCyc_GHAV_1790_MONOMER, MetaCyc_GHAV_2250_MONOMER, MetaCyc_GHAV_2352_MONOMER, MetaCyc_GHAV_2641_MONOMER, MetaCyc_GHAV_2811_MONOMER, MetaCyc_GHAV_2932_MONOMER, MetaCyc_GHAV_3276_MONOMER, MetaCyc_GHAV_3304_MONOMER, Svir_16500, Svir_16760, Svir_24700, Svir_30280, Svir_31740, Svir_18000, Svir_18950, Svir_20230, Svir_28550, Svir_30250, Svir_31900, Svir_38960, MetaCyc_GHAV_3011_MONOMER, Svir_17940, Svir_17470, Svir_02820, Svir_06050, Svir_24920, MetaCyc_GHAV_282_MONOMER, MetaCyc_GHAV_304_MONOMER, MetaCyc_GHAV_605_MONOMER, MetaCyc_GHAV_863_MONOMER, MetaCyc_GHAV_1342_MONOMER, MetaCyc_GHAV_1742_MONOMER, MetaCyc_GHAV_1745_MONOMER, MetaCyc_GHAV_1825_MONOMER, MetaCyc_GHAV_2155_MONOMER, MetaCyc_GHAV_2249_MONOMER, MetaCyc_GHAV_2389_MONOMER, MetaCyc_GHAV_2613_MONOMER, MetaCyc_GHAV_2659_MONOMER, MetaCyc_GHAV_2735_MONOMER, MetaCyc_GHAV_3229_MONOMER, MetaCyc_GHAV_3242_MONOMER, MetaCyc_GHAV_3305_MONOMER, MetaCyc_GHAV_3312_MONOMER, MetaCyc_GHAV_549_MONOMER, MetaCyc_GHAV_1683_MONOMER, MetaCyc_GHAV_1773_MONOMER, MetaCyc_GHAV_2602_MONOMER, MetaCyc_GHAV_3786_MONOMER, MetaCyc_GHAV_3829_MONOMER

Subsystem: Fatty acid degradation